Selenoamino acid metabolism in Escherichia coli KTE55
Subsystem of AGORA2 Escherichia coli KTE55, a genome-scale metabolic model of Escherichia coli KTE55, version 2.01. It holds 3 reactions and 5 genes.

- H2O + Se-Adenosylselenohomocysteine -> Adenosine + Selenohomocysteine in the cytosol. Se-Adenosylselenohomocysteine Hydrolase (EC 3.3.1.1), encoded by A1SI_RS00735.
- ATP + H+ + selenate -> Adenylylselenate + Diphosphate in the cytosol. Selenate Adenylyltransferase (EC 2.7.7.4), encoded by WP_001259305.1.
- ATP + H2O + Selenide -> AMP + phosphate + Selenophosphate in the cytosol. Selenophosphate Synthase (EC 2.7.9.3), encoded by A1SI_RS12015 or (WP_000371926.1 or WP_001296117.1).